One subsystem of EMBL GEMs Arcobacter cryaerophilus L406, a genome-scale metabolic model of Arcobacter cryaerophilus L406: 3 reactions and 2 genes.
The model file names no subsystems; reactions are grouped by the subsystem or pathway that their identifiers have in BiGG, VMH, KEGG or MetaCyc, so a group may be only a fragment of its pathway.

reaction | equation | compartment | EC | gene rule | PMID
Fatty acid  CoA ligase  hexadecanoate | ATP + CoA + Hexadecanoate (n-C16:0) → AMP + Palmitoyl-CoA (n-C16:0CoA) + Diphosphate | cytosol | 6.2.1.3 | WP_066218351.1 or WP_066221085.1 | -
Fatty acid  CoA ligase  hexadecenoate | ATP + CoA + Hexadecenoate (n-C16:1) → AMP + Hexadecenoyl-CoA (n-C16:1CoA) + Diphosphate | cytosol | - | WP_066218351.1 or WP_066221085.1 | -
Fatty acid  CoA ligase  octadecenoate | ATP + CoA + Octadecenoate (n-C18:1) → AMP + Octadecenoyl-CoA (n-C18:1CoA) + Diphosphate | cytosol | - | WP_066218351.1 or WP_066221085.1 | -

Genes: WP_066218351.1, WP_066221085.1

Subsystem: Fatty acid activation